One carbon pool by folate in an organism or community that the file does not name
Subsystem of 2014_05_30_model (marichards/methanococcus), a genome-scale metabolic model of an organism or community that the file does not name. It holds 3 reactions and 1 gene.
The model file names no subsystems; reactions are grouped by the subsystem or pathway that their identifiers have in BiGG, VMH, KEGG or MetaCyc, so a group may be only a fragment of its pathway.

1. 5,6,7,8-Tetrahydrofolate:NADP+ oxidoreductase (rxn00686_c0), EC 1.5.1.3
   H + NADPH + Dihydrofolate → NADP + Tetrahydrofolate  (cytosol)

2. 5-methyltetrahydrofolate:NAD+ oxidoreductase (rxn04954_c0), EC 1.5.1.20
   H + NADH + 5-10-Methylenetetrahydrofolate → NAD + 5-Methyltetrahydrofolate  (cytosol)
   Genes: mmp0981

3. dihydrofolate reductase (rxn12649_c0), EC 1.5.1.3
   2 H + 2 NADPH + Folate → 2 NADP + Tetrahydrofolate  (cytosol)